Reactions with no subsystem in Saccharomyces cerevisiae S288C (part 4 of 5)
Subsystem of ecYeast7 (DD-DeCaF/model), a genome-scale metabolic model of Saccharomyces cerevisiae S288C. It holds 1615 reactions and 10 genes.

889. draw_prot_A0A023PXM7
   14.1783 prot_pool -> prot_A0A023PXM7  (cytoplasm)

890. r_0007No1
   8.68056e-06 prot_A0A023PXM7 + 1-(5-phospho-D-ribosyl)-5-[(5-phospho-D-ribosylamino)methylideneamino]imidazole-4-carboxamide -> 5-[(5-phospho-1-deoxy-D-ribulos-1-ylamino)methylideneamino]-1-(5-phospho-D-ribosyl)imidazole-4-carboxamide  (cytoplasm)

891. draw_prot_O13525
   38.6268 prot_pool -> prot_O13525  (cytoplasm)

892. r_0021No1
   1.60565e-06 prot_O13525 [cytoplasm] + 1.60565e-06 prot_P27680 [cytoplasm] + 1.60565e-06 prot_P27697 [mitochondrion] + 1.60565e-06 prot_P41735 [cytoplasm] + 1.60565e-06 prot_P49017 [mitochondrion] + 1.60565e-06 prot_P53318 [cytoplasm] + 1.60565e-06 prot_Q05779 [cytoplasm] + 2-hexaprenyl-6-methoxy-1,4-benzoquinone [mitochondrion] + S-adenosyl-L-methionine [mitochondrion] -> 2-hexaprenyl-6-methoxy-3-methyl-1,4-benzoquinone [mitochondrion] + H+ [mitochondrion] + S-adenosyl-L-homocysteine [mitochondrion]

893. r_0963No1
   1.40292e-07 prot_O13525 [cytoplasm] + 1.40292e-07 prot_P27680 [cytoplasm] + 1.40292e-07 prot_P27697 [mitochondrion] + 1.40292e-07 prot_P41735 [cytoplasm] + 1.40292e-07 prot_P49017 [mitochondrion] + 1.40292e-07 prot_P53318 [cytoplasm] + 1.40292e-07 prot_Q05779 [cytoplasm] + 2-hexaprenyl-6-methoxy-3-methyl-1,4-benzoquinone [mitochondrion] + H+ [mitochondrion] + NADH [mitochondrion] + oxygen [mitochondrion] -> 2-hexaprenyl-5-hydroxy-6-methoxy-3-methyl-1,4-benzoquinone [mitochondrion] + H2O [mitochondrion] + NAD [mitochondrion]

894. r_0532No1
   1.60565e-06 prot_O13525 [cytoplasm] + 1.60565e-06 prot_P27680 [cytoplasm] + 1.60565e-06 prot_P27697 [mitochondrion] + 1.60565e-06 prot_P41735 [cytoplasm] + 1.60565e-06 prot_P49017 [mitochondrion] + 1.60565e-06 prot_P53318 [cytoplasm] + 1.60565e-06 prot_Q05779 [cytoplasm] + 2-hexaprenyl-5-hydroxy-6-methoxy-3-methyl-1,4-benzoquinone [mitochondrion] + H+ [mitochondrion] + S-adenosyl-L-methionine [mitochondrion] -> S-adenosyl-L-homocysteine [mitochondrion] + ubiquinol-6 [mitochondrion]

895. r_0022No1
   2.81436e-07 prot_O13525 [cytoplasm] + 2.81436e-07 prot_P27680 [cytoplasm] + 2.81436e-07 prot_P27697 [mitochondrion] + 2.81436e-07 prot_P41735 [cytoplasm] + 2.81436e-07 prot_P49017 [mitochondrion] + 2.81436e-07 prot_P53318 [cytoplasm] + 2.81436e-07 prot_Q05779 [cytoplasm] + 2-hexaprenyl-6-methoxyphenol [mitochondrion] + oxygen [mitochondrion] -> 2-hexaprenyl-6-methoxy-1,4-benzoquinone [mitochondrion] + H2O [mitochondrion]

896. r_0985No1
   1.60565e-06 prot_O13525 [cytoplasm] + 1.60565e-06 prot_P27680 [cytoplasm] + 1.60565e-06 prot_P27697 [mitochondrion] + 1.60565e-06 prot_P41735 [cytoplasm] + 1.60565e-06 prot_P49017 [mitochondrion] + 1.60565e-06 prot_P53318 [cytoplasm] + 1.60565e-06 prot_Q05779 [cytoplasm] + 3-hexaprenyl-4,5-dihydroxybenzoic acid [mitochondrion] + S-adenosyl-L-methionine [mitochondrion] -> 3-hexaprenyl-4-hydroxy-5-methoxybenzoic acid [mitochondrion] + H+ [mitochondrion] + S-adenosyl-L-homocysteine [mitochondrion]

897. 3-hexaprenyl-4-hydroxy-5-methoxybenzoate decarboxylase (r_0044)
   3-hexaprenyl-4-hydroxy-5-methoxybenzoic acid + H+ -> 2-hexaprenyl-6-methoxyphenol + carbon dioxide  (mitochondrion)

898. draw_prot_P00044
   12.1818 prot_pool -> prot_P00044  (cytoplasm)

899. draw_prot_P00045
   12.5321 prot_pool -> prot_P00045  (cytoplasm)

900. draw_prot_P00127
   17.2568 prot_pool -> prot_P00127  (cytoplasm)

901. r_0439No1
   pmet_r_0439 [cytoplasm] + 2.52525e-06 prot_P00127 [cytoplasm] + 2.52525e-06 prot_P00128 [cytoplasm] + 2.52525e-06 prot_P00163 [cytoplasm] + 2.52525e-06 prot_P07143 [endoplasmic reticulum membrane] + 2.52525e-06 prot_P07256 [cytoplasm] + 2.52525e-06 prot_P07257 [endoplasmic reticulum membrane] + 2.52525e-06 prot_P08067 [cytoplasm] + 2.52525e-06 prot_P08525 [endoplasmic reticulum membrane] + 2.52525e-06 prot_P22289 [endoplasmic reticulum membrane] + 2.52525e-06 prot_P37299 [endoplasmic reticulum membrane] -> 2 ferrocytochrome c [mitochondrion] + 2.532 H+ [cytoplasm] + ubiquinone-6 [mitochondrion]

902. r_0439No2
   pmet_r_0439 [cytoplasm] + 2.52525e-06 prot_P00127 [cytoplasm] + 2.52525e-06 prot_P00128 [cytoplasm] + 2.52525e-06 prot_P00163 [cytoplasm] + 2.52525e-06 prot_P07143 [endoplasmic reticulum membrane] + 2.52525e-06 prot_P07256 [cytoplasm] + 2.52525e-06 prot_P07257 [endoplasmic reticulum membrane] + 2.52525e-06 prot_P08067 [cytoplasm] + 2.52525e-06 prot_P08525 [endoplasmic reticulum membrane] + 2.52525e-06 prot_P22289 [endoplasmic reticulum membrane] + 2.52525e-06 prot_P37299 [endoplasmic reticulum membrane] -> 2 ferrocytochrome c [mitochondrion] + 2.532 H+ [cytoplasm] + ubiquinone-6 [mitochondrion]

903. draw_prot_P00128
   14.5647 prot_pool -> prot_P00128  (cytoplasm)

904. draw_prot_P00330
   36.8487 prot_pool -> prot_P00330  (cytoplasm)

905. draw_prot_P00331
   36.7315 prot_pool -> prot_P00331  (cytoplasm)

906. draw_prot_P00358
   35.8464 prot_pool -> prot_P00358  (cytoplasm)

907. draw_prot_P00359
   35.7463 prot_pool -> prot_P00359  (cytoplasm)

908. draw_prot_P00360
   35.7496 prot_pool -> prot_P00360  (cytoplasm)

909. draw_prot_P00424
   17.1403 prot_pool -> prot_P00424  (cytoplasm)

910. draw_prot_P00427
   17.3414 prot_pool -> prot_P00427  (cytoplasm)

911. r_0438No1
   pmet_r_0438 [cytoplasm] + 4.00545e-07 prot_P00401 [cytoplasm] + 4.00545e-07 prot_P00410 [cytoplasm] + 4.00545e-07 prot_P00420 [cytoplasm] + 4.00545e-07 prot_P00425 [endoplasmic reticulum] + 4.00545e-07 prot_P00427 [cytoplasm] + 4.00545e-07 prot_P04037 [cytoplasm] + 8.01089e-07 prot_P04039 [cytoplasm] + 4.00545e-07 prot_P07255 [lipid particle] + 4.00545e-07 prot_P10174 [cytoplasm] + 4.00545e-07 prot_P32799 [cytoplasm] + 4.00545e-07 prot_Q01519 [cytoplasm] -> ferricytochrome c [mitochondrion] + 0.633 H+ [cytoplasm] + 0.5 H2O [mitochondrion]

912. r_0438No2
   pmet_r_0438 [cytoplasm] + 4.00545e-07 prot_P00401 [cytoplasm] + 4.00545e-07 prot_P00410 [cytoplasm] + 4.00545e-07 prot_P00420 [cytoplasm] + 4.00545e-07 prot_P00425 [endoplasmic reticulum] + 4.00545e-07 prot_P00427 [cytoplasm] + 4.00545e-07 prot_P04037 [cytoplasm] + 8.01089e-07 prot_P04039 [cytoplasm] + 4.00545e-07 prot_P07255 [lipid particle] + 4.00545e-07 prot_P10174 [cytoplasm] + 4.00545e-07 prot_P32799 [cytoplasm] + 4.00545e-07 prot_Q01519 [cytoplasm] -> ferricytochrome c [mitochondrion] + 0.633 H+ [cytoplasm] + 0.5 H2O [mitochondrion]

913. r_0438No3
   pmet_r_0438 [cytoplasm] + 4.00545e-07 prot_P00401 [cytoplasm] + 4.00545e-07 prot_P00410 [cytoplasm] + 4.00545e-07 prot_P00420 [cytoplasm] + 4.00545e-07 prot_P00425 [endoplasmic reticulum] + 4.00545e-07 prot_P00427 [cytoplasm] + 4.00545e-07 prot_P04037 [cytoplasm] + 8.01089e-07 prot_P04039 [cytoplasm] + 4.00545e-07 prot_P07255 [lipid particle] + 4.00545e-07 prot_P10174 [cytoplasm] + 4.00545e-07 prot_P32799 [cytoplasm] + 4.00545e-07 prot_Q01519 [cytoplasm] -> ferricytochrome c [mitochondrion] + 0.633 H+ [cytoplasm] + 0.5 H2O [mitochondrion]

914. r_0438No4
   pmet_r_0438 [cytoplasm] + 4.00545e-07 prot_P00401 [cytoplasm] + 4.00545e-07 prot_P00410 [cytoplasm] + 4.00545e-07 prot_P00420 [cytoplasm] + 4.00545e-07 prot_P00425 [endoplasmic reticulum] + 4.00545e-07 prot_P00427 [cytoplasm] + 4.00545e-07 prot_P04037 [cytoplasm] + 8.01089e-07 prot_P04039 [cytoplasm] + 4.00545e-07 prot_P07255 [lipid particle] + 4.00545e-07 prot_P10174 [cytoplasm] + 4.00545e-07 prot_P32799 [cytoplasm] + 4.00545e-07 prot_Q01519 [cytoplasm] -> ferricytochrome c [mitochondrion] + 0.633 H+ [cytoplasm] + 0.5 H2O [mitochondrion]

915. draw_prot_P00431
   40.3525 prot_pool -> prot_P00431  (cytoplasm)

916. draw_prot_P00549
   54.544 prot_pool -> prot_P00549  (cytoplasm)

917. draw_prot_P00560
   44.7379 prot_pool -> prot_P00560  (cytoplasm)

918. draw_prot_P00724
   60.6384 prot_pool -> prot_P00724  (cytoplasm)

919. draw_prot_P00815
   87.7203 prot_pool -> prot_P00815  (cytoplasm)

920. r_0909No1
   7.93651e-06 prot_P00815 + 1-(5-phosphoribosyl)-5'-AMP + H2O -> 1-(5-phospho-D-ribosyl)-5-[(5-phospho-D-ribosylamino)methylideneamino]imidazole-4-carboxamide  (cytoplasm)

921. r_0910No1
   7.93651e-06 prot_P00815 + 5-phosphoribosyl-ATP + H2O -> 1-(5-phosphoribosyl)-5'-AMP + diphosphate + H+  (cytoplasm)

922. draw_prot_P00817
   32.2992 prot_pool -> prot_P00817  (cytoplasm)

923. r_0568No1
   1.06838e-06 prot_P00817 + diphosphate + H2O -> H+ + 2 phosphate  (cytoplasm)

924. draw_prot_P00912
   24.1442 prot_pool -> prot_P00912  (cytoplasm)

925. r_0913No1
   4.02576e-06 prot_P00912 + N-(5-phospho-beta-D-ribosyl)anthranilate -> 1-(2-carboxyphenylamino)-1-deoxy-D-ribulose 5-phosphate  (cytoplasm)

926. draw_prot_P00927
   63.8305 prot_pool -> prot_P00927  (cytoplasm)

927. draw_prot_P00931
   76.6252 prot_pool -> prot_P00931  (cytoplasm)

928. draw_prot_P00942
   26.7951 prot_pool -> prot_P00942  (cytoplasm)

929. draw_prot_P00958
   85.677 prot_pool -> prot_P00958  (cytoplasm)

930. draw_prot_P03962
   29.2392 prot_pool -> prot_P03962  (cytoplasm)

931. draw_prot_P04037
   17.1424 prot_pool -> prot_P04037  (cytoplasm)

932. draw_prot_P04039
   8.90656 prot_pool -> prot_P04039  (cytoplasm)

933. draw_prot_P04046
   56.7187 prot_pool -> prot_P04046  (cytoplasm)

934. draw_prot_P04161
   23.5399 prot_pool -> prot_P04161  (cytoplasm)

935. draw_prot_P04385
   57.9437 prot_pool -> prot_P04385  (cytoplasm)

936. r_0458No1
   1.24564e-05 prot_P04385 + ATP + D-galactose -> ADP + alpha-D-galactose 1-phosphate + H+  (cytoplasm)

937. draw_prot_P04397
   78.1942 prot_pool -> prot_P04397  (cytoplasm)

938. draw_prot_P04801
   84.5194 prot_pool -> prot_P04801  (cytoplasm)

939. draw_prot_P04803
   43.015 prot_pool -> prot_P04803  (cytoplasm)

940. draw_prot_P04806
   53.7378 prot_pool -> prot_P04806  (cytoplasm)

941. draw_prot_P04807
   53.9419 prot_pool -> prot_P04807  (cytoplasm)

942. draw_prot_P05150
   37.8448 prot_pool -> prot_P05150  (cytoplasm)

943. r_0816No1
   6.45995e-08 prot_P05150 + carbamoyl phosphate + ornithine -> H+ + L-citrulline + phosphate  (cytoplasm)

944. draw_prot_P05373
   37.74 prot_pool -> prot_P05373  (cytoplasm)

945. r_0935No1
   1.72533e-05 prot_P05373 + 2 5-aminolevulinate -> H+ + 2 H2O + porphobilinogen  (cytoplasm)

946. r_0557No1
   0.00444444 prot_P28789 + H2O + 4 porphobilinogen -> 4 ammonium + preuroporphyrinogen  (cytoplasm)

947. r_1083No1
   5.55556e-07 prot_P06174 + preuroporphyrinogen -> H2O + uroporphyrinogen III  (cytoplasm)

948. r_1081No1
   0.000876271 prot_P32347 + 4 H+ + uroporphyrinogen III -> 4 carbon dioxide + coproporphyrinogen III  (cytoplasm)

949. draw_prot_P05374
   101.202 prot_pool -> prot_P05374  (cytoplasm)

950. draw_prot_P05375
   23.15 prot_pool -> prot_P05375  (cytoplasm)

951. draw_prot_P06106
   48.671 prot_pool -> prot_P06106  (cytoplasm)

952. draw_prot_P06169
   61.4947 prot_pool -> prot_P06169  (cytoplasm)

953. draw_prot_P06174
   30.9112 prot_pool -> prot_P06174  (cytoplasm)

954. draw_prot_P06197
   24.8234 prot_pool -> prot_P06197  (cytoplasm)

955. draw_prot_P06208
   68.4082 prot_pool -> prot_P06208  (cytoplasm)

956. draw_prot_P06633
   23.833 prot_pool -> prot_P06633  (cytoplasm)

957. draw_prot_P06700
   63.2613 prot_pool -> prot_P06700  (cytoplasm)

958. draw_prot_P06773
   35.6457 prot_pool -> prot_P06773  (cytoplasm)

959. draw_prot_P06785
   35.0469 prot_pool -> prot_P06785  (cytoplasm)

960. draw_prot_P07149
   228.689 prot_pool -> prot_P07149  (cytoplasm)

961. draw_prot_P07172
   42.6456 prot_pool -> prot_P07172  (cytoplasm)

962. draw_prot_P07236
   54.0914 prot_pool -> prot_P07236  (cytoplasm)

963. draw_prot_P07244
   86.0672 prot_pool -> prot_P07244  (cytoplasm)

964. draw_prot_P07246
   40.369 prot_pool -> prot_P07246  (cytoplasm)

965. draw_prot_P07250
   40.3526 prot_pool -> prot_P07250  (cytoplasm)

966. draw_prot_P07256
   50.2272 prot_pool -> prot_P07256  (cytoplasm)

967. draw_prot_P07262
   49.5693 prot_pool -> prot_P07262  (cytoplasm)

968. draw_prot_P07263
   59.9519 prot_pool -> prot_P07263  (cytoplasm)

969. draw_prot_P07275
   64.4344 prot_pool -> prot_P07275  (cytoplasm)

970. draw_prot_P07277
   48.459 prot_pool -> prot_P07277  (cytoplasm)

971. draw_prot_P07283
   29.0625 prot_pool -> prot_P07283  (cytoplasm)

972. draw_prot_P07284
   53.3088 prot_pool -> prot_P07284  (cytoplasm)

973. draw_prot_P07702
   155.344 prot_pool -> prot_P07702  (cytoplasm)

974. draw_prot_P07806
   125.768 prot_pool -> prot_P07806  (cytoplasm)

975. draw_prot_P07807
   24.2608 prot_pool -> prot_P07807  (cytoplasm)

976. draw_prot_P07991
   46.0856 prot_pool -> prot_P07991  (cytoplasm)

977. draw_prot_P08019
   61.4623 prot_pool -> prot_P08019  (cytoplasm)

978. draw_prot_P08067
   23.3648 prot_pool -> prot_P08067  (cytoplasm)

979. draw_prot_P08417
   53.1512 prot_pool -> prot_P08417  (cytoplasm)

980. draw_prot_P08425
   54.8283 prot_pool -> prot_P08425  (cytoplasm)

981. draw_prot_P08431
   42.3847 prot_pool -> prot_P08431  (cytoplasm)

982. draw_prot_P08432
   52.2847 prot_pool -> prot_P08432  (cytoplasm)

983. r_0817No1
   6.61376e-05 prot_P08432 + H+ + ornithine -> carbon dioxide + putrescine  (cytoplasm)

984. r_1001No1
   1.22369e-05 prot_Q12074 + putrescine + S-adenosylmethioninamine -> 5'-S-methyl-5'-thioadenosine + H+ + spermidine  (cytoplasm)

985. r_1002No1
   8.68056e-06 prot_Q12455 + S-adenosylmethioninamine + spermidine -> 5'-S-methyl-5'-thioadenosine + H+ + spermine  (cytoplasm)

986. r_0937No1
   7.12251e-06 prot_P50264 + H2O + oxygen + spermine -> 3-aminopropanal + hydrogen peroxide + spermidine  (cytoplasm)

987. draw_prot_P08456
   30.8043 prot_pool -> prot_P08456  (cytoplasm)

988. draw_prot_P08536
   57.724 prot_pool -> prot_P08536  (cytoplasm)

989. r_1025No1
   7.71605e-06 prot_P08536 + ATP + H+ + sulphate -> 5'-adenylyl sulfate + diphosphate  (cytoplasm)

990. draw_prot_P08566
   174.753 prot_pool -> prot_P08566  (cytoplasm)

991. r_0039No1
   2.43665e-06 prot_P08566 + 3-dehydroquinate -> 3-dehydroshikimate + H2O  (cytoplasm)

992. r_0996No1
   8.44309e-07 prot_P08566 + 3-dehydroshikimate + H+ + NADPH -> NADP(+) + shikimate  (cytoplasm)

993. r_0997No1
   6.49013e-07 prot_P08566 + ATP + shikimate -> 3-phosphoshikimic acid + ADP + H+  (cytoplasm)

994. r_0040No1
   6.49013e-07 prot_P08566 + 7-phospho-2-dehydro-3-deoxy-D-arabino-heptonic acid -> 3-dehydroquinate + phosphate  (cytoplasm)

995. draw_prot_P09201
   38.2622 prot_pool -> prot_P09201  (cytoplasm)

996. draw_prot_P09368
   53.2709 prot_pool -> prot_P09368  (cytoplasm)

997. draw_prot_P09436
   122.982 prot_pool -> prot_P09436  (cytoplasm)

998. draw_prot_P09624
   54.0093 prot_pool -> prot_P09624  (cytoplasm)

999. r_0501No1
   3.08985e-07 prot_P09624 [cytoplasm] + 3.08985e-07 prot_P39726 [cytoplasm] + 3.08985e-07 prot_P48015 [cytoplasm] + 3.08985e-07 prot_P49095 [cytoplasm] + L-glycine [mitochondrion] + NAD [mitochondrion] + THF [mitochondrion] -> 5,10-methylenetetrahydrofolate [mitochondrion] + ammonium [mitochondrion] + carbon dioxide [mitochondrion] + NADH [mitochondrion]

1000. r_0504No1
   4.28009e-07 prot_P09624 [cytoplasm] + 4.28009e-07 prot_P39726 [cytoplasm] + 4.28009e-07 prot_P48015 [cytoplasm] + 4.28009e-07 prot_P49095 [cytoplasm] + H+ [mitochondrion] + L-glycine [mitochondrion] + lipoamide [mitochondrion] -> carbon dioxide [mitochondrion] + S(8)-aminomethyldihydrolipoamide [mitochondrion]

1001. r_0509No1
   3.08985e-07 prot_P09624 [cytoplasm] + 3.08985e-07 prot_P39726 [cytoplasm] + 3.08985e-07 prot_P48015 [cytoplasm] + 3.08985e-07 prot_P49095 [cytoplasm] + S(8)-aminomethyldihydrolipoamide [mitochondrion] + THF [mitochondrion] -> 5,10-methylenetetrahydrofolate [mitochondrion] + ammonium [mitochondrion] + dihydrolipoamide [mitochondrion]

1002. r_0506No1
   3.08985e-07 prot_P09624 [cytoplasm] + 3.08985e-07 prot_P39726 [cytoplasm] + 3.08985e-07 prot_P48015 [cytoplasm] + 3.08985e-07 prot_P49095 [cytoplasm] + H+ [mitochondrion] + L-glycine [mitochondrion] + lipoylprotein [mitochondrion] -> carbon dioxide [mitochondrion] + S(8)-aminomethyldihydrolipoylprotein [mitochondrion]

1003. r_0507No1
   3.08985e-07 prot_P09624 [cytoplasm] + 3.08985e-07 prot_P39726 [cytoplasm] + 3.08985e-07 prot_P48015 [cytoplasm] + 3.08985e-07 prot_P49095 [cytoplasm] + S(8)-aminomethyldihydrolipoylprotein [mitochondrion] + THF [mitochondrion] -> 5,10-methylenetetrahydrofolate [mitochondrion] + ammonium [mitochondrion] + dihydrolipoylprotein [mitochondrion]

1004. r_0508No1
   3.08985e-07 prot_P09624 [cytoplasm] + 3.08985e-07 prot_P39726 [cytoplasm] + 3.08985e-07 prot_P48015 [cytoplasm] + 3.08985e-07 prot_P49095 [cytoplasm] + dihydrolipoylprotein [mitochondrion] + NAD [mitochondrion] -> H+ [mitochondrion] + lipoylprotein [mitochondrion] + NADH [mitochondrion]

1005. r_0961No1
   5.71559e-07 prot_P09624 [cytoplasm] + 5.71559e-07 prot_P12695 [cytoplasm] + 5.71559e-07 prot_P16387 [cytoplasm] + 5.71559e-07 prot_P16451 [cytoplasm] + 5.71559e-07 prot_P32473 [cytoplasm] + coenzyme A [mitochondrion] + NAD [mitochondrion] + pyruvate [mitochondrion] -> acetyl-CoA [mitochondrion] + carbon dioxide [mitochondrion] + NADH [mitochondrion]

1006. acetyl-CoA ACP transacylase (r_0099)
   acetyl-CoA + ACP1 -> acetyl-ACP + coenzyme A  (mitochondrion)
   Genes: ACP1 [YKL192C]

1007. acetyl-CoA ACP transacylase (reversible) (r_0099_REV)
   acetyl-ACP + coenzyme A -> acetyl-CoA + ACP1  (mitochondrion)
   Genes: ACP1 [YKL192C]

1008. r_0111No1
   0.000213675 prot_P32316 + acetyl-CoA + H2O -> acetate + coenzyme A + H+  (mitochondrion)

1009. r_4039No1
   1.46199e-06 prot_P32316 + acetate + succinyl-CoA -> acetyl-CoA + succinate  (mitochondrion)

1010. r_4039_REVNo1
   0.000213675 prot_P32316 + acetyl-CoA + succinate -> acetate + succinyl-CoA  (mitochondrion)

1011. draw_prot_P09938
   46.1468 prot_pool -> prot_P09938  (cytoplasm)

1012. draw_prot_P0C5L1
   9.1732 prot_pool -> prot_P0C5L1  (cytoplasm)

1013. draw_prot_P0C5L4
   6.23454 prot_pool -> prot_P0C5L4  (cytoplasm)

1014. draw_prot_P0C5P5
   9.18568 prot_pool -> prot_P0C5P5  (cytoplasm)

1015. draw_prot_P0C5S1
   3.06782 prot_pool -> prot_P0C5S1  (cytoplasm)

1016. draw_prot_P0CX59
   49.0971 prot_pool -> prot_P0CX59  (cytoplasm)

1017. draw_prot_P0CX72
   48.9529 prot_pool -> prot_P0CX72  (cytoplasm)

1018. draw_prot_P0CX78
   38.6862 prot_pool -> prot_P0CX78  (cytoplasm)

1019. draw_prot_P0CX79
   38.6862 prot_pool -> prot_P0CX79  (cytoplasm)

1020. draw_prot_P0CZ17
   38.6862 prot_pool -> prot_P0CZ17  (cytoplasm)

1021. draw_prot_P10127
   41.1416 prot_pool -> prot_P10127  (cytoplasm)

1022. draw_prot_P10174
   6.9323 prot_pool -> prot_P10174  (cytoplasm)

1023. draw_prot_P10356
   49.4898 prot_pool -> prot_P10356  (cytoplasm)

1024. draw_prot_P10659
   41.8179 prot_pool -> prot_P10659  (cytoplasm)

1025. draw_prot_P10963
   60.9826 prot_pool -> prot_P10963  (cytoplasm)

1026. draw_prot_P11154
   130.098 prot_pool -> prot_P11154  (cytoplasm)

1027. draw_prot_P11325
   101.919 prot_pool -> prot_P11325  (cytoplasm)

1028. draw_prot_P11412
   57.5209 prot_pool -> prot_P11412  (cytoplasm)

1029. draw_prot_P11491
   63.0034 prot_pool -> prot_P11491  (cytoplasm)

1030. r_0188No1
   9.25926e-05 prot_P11491 + 7,8-dihydroneopterin 3'-triphosphate + 3 H2O -> 7,8-dihydroneopterin + 2 H+ + 3 phosphate  (cytoplasm)

1031. draw_prot_P11986
   59.6414 prot_pool -> prot_P11986  (cytoplasm)

1032. draw_prot_P12683
   115.624 prot_pool -> prot_P12683  (cytoplasm)

1033. draw_prot_P12684
   115.691 prot_pool -> prot_P12684  (cytoplasm)

1034. draw_prot_P12695
   51.8176 prot_pool -> prot_P12695  (cytoplasm)

1035. draw_prot_P13188
   93.1316 prot_pool -> prot_P13188  (cytoplasm)

1036. draw_prot_P13298
   24.6642 prot_pool -> prot_P13298  (cytoplasm)

1037. draw_prot_P13711
   84.0413 prot_pool -> prot_P13711  (cytoplasm)

1038. draw_prot_P14065
   35.0787 prot_pool -> prot_P14065  (cytoplasm)

1039. draw_prot_P14742
   80.0459 prot_pool -> prot_P14742  (cytoplasm)

1040. draw_prot_P15019
   37.0359 prot_pool -> prot_P15019  (cytoplasm)

1041. draw_prot_P15180
   67.9578 prot_pool -> prot_P15180  (cytoplasm)

1042. draw_prot_P15454
   20.6371 prot_pool -> prot_P15454  (cytoplasm)

1043. draw_prot_P15496
   33.3511 prot_pool -> prot_P15496  (cytoplasm)

1044. draw_prot_P15624
   67.3642 prot_pool -> prot_P15624  (cytoplasm)

1045. draw_prot_P15625
   57.5108 prot_pool -> prot_P15625  (cytoplasm)

1046. draw_prot_P15700
   22.933 prot_pool -> prot_P15700  (cytoplasm)

1047. draw_prot_P15807
   31.9175 prot_pool -> prot_P15807  (cytoplasm)

1048. draw_prot_P16140
   57.7487 prot_pool -> prot_P16140  (cytoplasm)

1049. r_1085No1
   3.75375e-07 prot_P16140 [cytoplasm] + 3.75375e-07 prot_P17255 [cytoplasm] + 3.75375e-07 prot_P22203 [cytoplasm] + 3.75375e-07 prot_P23968 [cytoplasm] + 3.75375e-07 prot_P25515 [cytoplasm] + 3.75375e-07 prot_P31412 [cytoplasm] + 3.75375e-07 prot_P32366 [cytoplasm] + 3.75375e-07 prot_P32610 [cytoplasm] + 3.75375e-07 prot_P32842 [cytoplasm] + 3.75375e-07 prot_P37296 [cytoplasm] + 3.75375e-07 prot_P39111 [cytoplasm] + 3.75375e-07 prot_P48836 [cytoplasm] + 3.75375e-07 prot_Q3E752 [cytoplasm] + ATP [cytoplasm] + H+ [cytoplasm] + H2O [cytoplasm] -> ADP [cytoplasm] + 2 H+ [golgi] + phosphate [cytoplasm]

1050. r_1086No1
   3.75375e-07 prot_P16140 [cytoplasm] + 3.75375e-07 prot_P17255 [cytoplasm] + 3.75375e-07 prot_P22203 [cytoplasm] + 3.75375e-07 prot_P23968 [cytoplasm] + 3.75375e-07 prot_P25515 [cytoplasm] + 3.75375e-07 prot_P31412 [cytoplasm] + 3.75375e-07 prot_P32366 [cytoplasm] + 3.75375e-07 prot_P32563 [cytoplasm] + 3.75375e-07 prot_P32610 [cytoplasm] + 3.75375e-07 prot_P32842 [cytoplasm] + 3.75375e-07 prot_P39111 [cytoplasm] + 3.75375e-07 prot_P48836 [cytoplasm] + 3.75375e-07 prot_Q3E752 [cytoplasm] + ATP [cytoplasm] + H+ [cytoplasm] + H2O [cytoplasm] -> ADP [cytoplasm] + 2 H+ [vacuole] + phosphate [cytoplasm]

1051. draw_prot_P16387
   46.3426 prot_pool -> prot_P16387  (cytoplasm)

1052. draw_prot_P16451
   45.3612 prot_pool -> prot_P16451  (cytoplasm)

1053. draw_prot_P16862
   104.617 prot_pool -> prot_P16862  (cytoplasm)

1054. draw_prot_P17255
   118.635 prot_pool -> prot_P17255  (cytoplasm)

1055. draw_prot_P17423
   38.7122 prot_pool -> prot_P17423  (cytoplasm)

1056. r_0548No1
   6.80828e-06 prot_P17423 + ATP + L-homoserine -> ADP + H+ + O-phospho-L-homoserine  (cytoplasm)

1057. draw_prot_P17505
   35.6496 prot_pool -> prot_P17505  (cytoplasm)

1058. draw_prot_P17695
   15.8612 prot_pool -> prot_P17695  (cytoplasm)

1059. draw_prot_P17709
   55.3769 prot_pool -> prot_P17709  (cytoplasm)

1060. draw_prot_P18408
   30.3799 prot_pool -> prot_P18408  (cytoplasm)

1061. draw_prot_P18544
   46.6808 prot_pool -> prot_P18544  (cytoplasm)

1062. draw_prot_P18562
   24.5942 prot_pool -> prot_P18562  (cytoplasm)

1063. draw_prot_P18900
   52.5592 prot_pool -> prot_P18900  (cytoplasm)

1064. draw_prot_P19097
   206.945 prot_pool -> prot_P19097  (cytoplasm)

1065. draw_prot_P19262
   50.4301 prot_pool -> prot_P19262  (cytoplasm)

1066. draw_prot_P19358
   42.2555 prot_pool -> prot_P19358  (cytoplasm)

1067. draw_prot_P19414
   85.3674 prot_pool -> prot_P19414  (cytoplasm)

1068. draw_prot_P20049
   50.9227 prot_pool -> prot_P20049  (cytoplasm)

1069. draw_prot_P20967
   114.415 prot_pool -> prot_P20967  (cytoplasm)

1070. draw_prot_P21147
   58.4023 prot_pool -> prot_P21147  (cytoplasm)

1071. draw_prot_P21264
   62.3387 prot_pool -> prot_P21264  (cytoplasm)

1072. draw_prot_P21373
   59.4686 prot_pool -> prot_P21373  (cytoplasm)

1073. draw_prot_P21524
   99.5602 prot_pool -> prot_P21524  (cytoplasm)

1074. draw_prot_P21592
   52.1472 prot_pool -> prot_P21592  (cytoplasm)

1075. draw_prot_P21595
   56.0706 prot_pool -> prot_P21595  (cytoplasm)

1076. draw_prot_P21623
   61.39 prot_pool -> prot_P21623  (cytoplasm)

1077. draw_prot_P21672
   97.5137 prot_pool -> prot_P21672  (cytoplasm)

1078. draw_prot_P21801
   30.231 prot_pool -> prot_P21801  (cytoplasm)

1079. draw_prot_P21826
   62.7934 prot_pool -> prot_P21826  (cytoplasm)

1080. draw_prot_P21954
   48.1899 prot_pool -> prot_P21954  (cytoplasm)

1081. draw_prot_P22133
   40.7305 prot_pool -> prot_P22133  (cytoplasm)

1082. draw_prot_P22140
   44.5593 prot_pool -> prot_P22140  (cytoplasm)

1083. draw_prot_P22203
   26.4711 prot_pool -> prot_P22203  (cytoplasm)

1084. draw_prot_P22217
   11.2348 prot_pool -> prot_P22217  (cytoplasm)

1085. draw_prot_P22219
   166.37 prot_pool -> prot_P22219  (cytoplasm)

1086. draw_prot_P22438
   66.7337 prot_pool -> prot_P22438  (cytoplasm)

1087. draw_prot_P22543
   100.92 prot_pool -> prot_P22543  (cytoplasm)

1088. draw_prot_P22803
   11.2038 prot_pool -> prot_P22803  (cytoplasm)

1089. draw_prot_P23254
   73.8049 prot_pool -> prot_P23254  (cytoplasm)

1090. draw_prot_P23337
   80.5093 prot_pool -> prot_P23337  (cytoplasm)

1091. draw_prot_P23501
   46.4877 prot_pool -> prot_P23501  (cytoplasm)

1092. draw_prot_P23797
   35.4456 prot_pool -> prot_P23797  (cytoplasm)

1093. draw_prot_P23968
   22.5955 prot_pool -> prot_P23968  (cytoplasm)

1094. draw_prot_P24031
   52.7759 prot_pool -> prot_P24031  (cytoplasm)

1095. draw_prot_P24521
   50.4544 prot_pool -> prot_P24521  (cytoplasm)

1096. draw_prot_P25045
   62.2064 prot_pool -> prot_P25045  (cytoplasm)

1097. draw_prot_P25087
   43.4302 prot_pool -> prot_P25087  (cytoplasm)

1098. draw_prot_P25332
   36.9235 prot_pool -> prot_P25332  (cytoplasm)

1099. r_0332No1
   5.81004e-06 prot_P25332 + 2-deoxy-D-ribose + ATP -> 2-deoxy-D-ribose 5-phosphate + ADP + H+  (cytoplasm)

1100. draw_prot_P25358
   40.0016 prot_pool -> prot_P25358  (cytoplasm)

1101. draw_prot_P25372
   14.432 prot_pool -> prot_P25372  (cytoplasm)

1102. draw_prot_P25373
   12.38 prot_pool -> prot_P25373  (cytoplasm)

1103. draw_prot_P25377
   39.3481 prot_pool -> prot_P25377  (cytoplasm)

1104. draw_prot_P25379
   39.3009 prot_pool -> prot_P25379  (cytoplasm)

1105. r_0692No1
   9.67867e-07 prot_P25379 + L-threonine -> 2-oxobutanoate + ammonium  (cytoplasm)

1106. draw_prot_P25515
   16.3505 prot_pool -> prot_P25515  (cytoplasm)

1107. draw_prot_P25578
   59.3696 prot_pool -> prot_P25578  (cytoplasm)

1108. draw_prot_P25580
   47.9228 prot_pool -> prot_P25580  (cytoplasm)

1109. draw_prot_P25628
   71.6121 prot_pool -> prot_P25628  (cytoplasm)

1110. draw_prot_P26263
   61.5796 prot_pool -> prot_P26263  (cytoplasm)

1111. draw_prot_P26637
   124.14 prot_pool -> prot_P26637  (cytoplasm)

1112. draw_prot_P27472
   80.078 prot_pool -> prot_P27472  (cytoplasm)

1113. draw_prot_P27515
   56.2957 prot_pool -> prot_P27515  (cytoplasm)

1114. draw_prot_P27616
   34.603 prot_pool -> prot_P27616  (cytoplasm)

1115. draw_prot_P27680
   36.3305 prot_pool -> prot_P27680  (cytoplasm)

1116. draw_prot_P27796
   44.7299 prot_pool -> prot_P27796  (cytoplasm)

1117. draw_prot_P28239
   35.5721 prot_pool -> prot_P28239  (cytoplasm)

1118. draw_prot_P28240
   62.4082 prot_pool -> prot_P28240  (cytoplasm)

1119. draw_prot_P28241
   39.739 prot_pool -> prot_P28241  (cytoplasm)

1120. draw_prot_P28272
   34.8004 prot_pool -> prot_P28272  (cytoplasm)

1121. draw_prot_P28321
   35.5622 prot_pool -> prot_P28321  (cytoplasm)

1122. draw_prot_P28777
   40.8379 prot_pool -> prot_P28777  (cytoplasm)

1123. draw_prot_P28789
   36.6743 prot_pool -> prot_P28789  (cytoplasm)

1124. draw_prot_P28834
   39.3236 prot_pool -> prot_P28834  (cytoplasm)

1125. draw_prot_P29509
   34.2377 prot_pool -> prot_P29509  (cytoplasm)

1126. draw_prot_P29704
   51.7193 prot_pool -> prot_P29704  (cytoplasm)

1127. r_1012No1
   0.00016835 prot_P29704 + 2 farnesyl diphosphate + H+ + NADPH -> 2 diphosphate + NADP(+) + squalene  (cytoplasm)

1128. draw_prot_P29952
   48.1883 prot_pool -> prot_P29952  (cytoplasm)

1129. draw_prot_P30402
   24.8103 prot_pool -> prot_P30402  (cytoplasm)

1130. draw_prot_P30605
   63.569 prot_pool -> prot_P30605  (cytoplasm)

1131. r_1177No1
   pmet_r_1177 + 6.99692e-05 prot_P30605 -> H+ + myo-inositol  (cytoplasm)

1132. draw_prot_P30624
   77.8653 prot_pool -> prot_P30624  (cytoplasm)

1133. draw_prot_P30777
   72.565 prot_pool -> prot_P30777  (cytoplasm)

1134. draw_prot_P30952
   62.7905 prot_pool -> prot_P30952  (cytoplasm)

1135. draw_prot_P31115
   50.8882 prot_pool -> prot_P31115  (cytoplasm)

1136. draw_prot_P31116
   38.5016 prot_pool -> prot_P31116  (cytoplasm)

1137. r_0546No1
   1.23019e-05 prot_P31116 + H+ + L-aspartate 4-semialdehyde + NADH -> L-homoserine + NAD  (cytoplasm)

1138. r_0547No1
   1.23019e-05 prot_P31116 + H+ + L-aspartate 4-semialdehyde + NADPH -> L-homoserine + NADP(+)  (cytoplasm)

1139. draw_prot_P31373
   42.5416 prot_pool -> prot_P31373  (cytoplasm)

1140. draw_prot_P31412
   44.188 prot_pool -> prot_P31412  (cytoplasm)

1141. draw_prot_P32048
   66.1276 prot_pool -> prot_P32048  (cytoplasm)

1142. draw_prot_P32178
   29.7468 prot_pool -> prot_P32178  (cytoplasm)

1143. draw_prot_P32179
   39.1489 prot_pool -> prot_P32179  (cytoplasm)

1144. draw_prot_P32190
   79.8236 prot_pool -> prot_P32190  (cytoplasm)

1145. draw_prot_P32191
   72.3882 prot_pool -> prot_P32191  (cytoplasm)

1146. draw_prot_P32263
   30.1315 prot_pool -> prot_P32263  (cytoplasm)

1147. r_0687No1
   6.94444e-08 prot_P32263 + 1-pyrroline-3-hydroxy-5-carboxylic acid + 2 H+ + NADPH -> L-proline + NADP(+)  (cytoplasm)

1148. draw_prot_P32264
   47.1616 prot_pool -> prot_P32264  (cytoplasm)

1149. draw_prot_P32288
   41.7656 prot_pool -> prot_P32288  (cytoplasm)

1150. draw_prot_P32327
   130.165 prot_pool -> prot_P32327  (cytoplasm)

1151. draw_prot_P32340
   57.2492 prot_pool -> prot_P32340  (cytoplasm)

1152. draw_prot_P32347
   41.3487 prot_pool -> prot_P32347  (cytoplasm)

1153. draw_prot_P32366
   39.7902 prot_pool -> prot_P32366  (cytoplasm)

1154. draw_prot_P32368
   71.1237 prot_pool -> prot_P32368  (cytoplasm)

1155. draw_prot_P32377
   44.1154 prot_pool -> prot_P32377  (cytoplasm)

1156. draw_prot_P32378
   41.0012 prot_pool -> prot_P32378  (cytoplasm)

1157. draw_prot_P32383
   100.546 prot_pool -> prot_P32383  (cytoplasm)

1158. r_3082No1
   6.31313e-08 prot_P32383 + H2O + 1-phosphatidyl-1D-myo-inositol 4,5-bisphosphate (1-16:0, 2-16:1) -> H+ + diglyceride (1-16:0, 2-16:1) + 1D-myo-inositol 1,4,5-trisphosphate  (cytoplasm)

1159. r_3083No1
   6.31313e-08 prot_P32383 + H2O + 1-phosphatidyl-1D-myo-inositol 4,5-bisphosphate (1-16:1, 2-16:1) -> H+ + 1D-myo-inositol 1,4,5-trisphosphate + diglyceride (1-16:1, 2-16:1)  (cytoplasm)

1160. r_3084No1
   6.31313e-08 prot_P32383 + H2O + 1-phosphatidyl-1D-myo-inositol 4,5-bisphosphate (1-18:0, 2-16:1) -> H+ + 1D-myo-inositol 1,4,5-trisphosphate + diglyceride (1-18:0, 2-16:1)  (cytoplasm)

1161. r_3085No1
   6.31313e-08 prot_P32383 + H2O + 1-phosphatidyl-1D-myo-inositol 4,5-bisphosphate (1-18:1, 2-16:1) -> H+ + 1D-myo-inositol 1,4,5-trisphosphate + diglyceride (1-18:1, 2-16:1)  (cytoplasm)

1162. r_3086No1
   6.31313e-08 prot_P32383 + H2O + 1-phosphatidyl-1D-myo-inositol 4,5-bisphosphate (1-16:0, 2-18:1) -> H+ + 1D-myo-inositol 1,4,5-trisphosphate + diglyceride (1-16:0, 2-18:1)  (cytoplasm)

1163. r_3087No1
   6.31313e-08 prot_P32383 + H2O + 1-phosphatidyl-1D-myo-inositol 4,5-bisphosphate (1-16:1, 2-18:1) -> H+ + 1D-myo-inositol 1,4,5-trisphosphate + diglyceride (1-16:1, 2-18:1)  (cytoplasm)

1164. r_3088No1
   6.31313e-08 prot_P32383 + H2O + 1-phosphatidyl-1D-myo-inositol 4,5-bisphosphate (1-18:0, 2-18:1) -> H+ + 1D-myo-inositol 1,4,5-trisphosphate + diglyceride (1-18:0, 2-18:1)  (cytoplasm)

1165. r_3089No1
   6.31313e-08 prot_P32383 + H2O + 1-phosphatidyl-1D-myo-inositol 4,5-bisphosphate (1-18:1, 2-18:1) -> H+ + 1D-myo-inositol 1,4,5-trisphosphate + diglyceride (1-18:1, 2-18:1)  (cytoplasm)

1166. draw_prot_P32419
   37.1857 prot_pool -> prot_P32419  (cytoplasm)

1167. draw_prot_P32449
   39.7487 prot_pool -> prot_P32449  (cytoplasm)

1168. draw_prot_P32452
   38.2248 prot_pool -> prot_P32452  (cytoplasm)

1169. draw_prot_P32459
   21.7264 prot_pool -> prot_P32459  (cytoplasm)

1170. r_1076No1
   0.0154321 prot_P32459 + 2 H+ + H2O + ureidoglycolic acid -> 2 ammonium + carbon dioxide + glyoxylate  (cytoplasm)

1171. draw_prot_P32463
   13.9426 prot_pool -> prot_P32463  (cytoplasm)

1172. draw_prot_P32473
   40.0532 prot_pool -> prot_P32473  (cytoplasm)

1173. draw_prot_P32476
   55.1254 prot_pool -> prot_P32476  (cytoplasm)

1174. draw_prot_P32477
   78.2528 prot_pool -> prot_P32477  (cytoplasm)

1175. draw_prot_P32563
   95.5278 prot_pool -> prot_P32563  (cytoplasm)

1176. draw_prot_P32567
   95.03 prot_pool -> prot_P32567  (cytoplasm)

1177. draw_prot_P32573
   31.1086 prot_pool -> prot_P32573  (cytoplasm)

1178. draw_prot_P32582
   56.0212 prot_pool -> prot_P32582  (cytoplasm)

1179. draw_prot_P32604
   52.5943 prot_pool -> prot_P32604  (cytoplasm)

1180. draw_prot_P32610
   29.1937 prot_pool -> prot_P32610  (cytoplasm)

1181. draw_prot_P32614
   50.8435 prot_pool -> prot_P32614  (cytoplasm)

1182. draw_prot_P32621
   56.821 prot_pool -> prot_P32621  (cytoplasm)

1183. draw_prot_P32622
   55.873 prot_pool -> prot_P32622  (cytoplasm)

1184. draw_prot_P32626
   25.1871 prot_pool -> prot_P32626  (cytoplasm)

1185. r_0013No1
   1.06838e-06 prot_P32626 + 1.06838e-06 prot_Q03677 + 5-(methylsulfanyl)-2,3-dioxopentyl phosphate + 3 H2O -> 4-methylthio-2-oxobutanoate + formate + 6 H+ + phosphate  (cytoplasm)

1186. draw_prot_P32642
   27.4926 prot_pool -> prot_P32642  (cytoplasm)

1187. draw_prot_P32771
   41.0415 prot_pool -> prot_P32771  (cytoplasm)

1188. draw_prot_P32784
   85.6934 prot_pool -> prot_P32784  (cytoplasm)

1189. draw_prot_P32785
   44.6165 prot_pool -> prot_P32785  (cytoplasm)

1190. draw_prot_P32799
   15.021 prot_pool -> prot_P32799  (cytoplasm)

1191. draw_prot_P32842
   17.0373 prot_pool -> prot_P32842  (cytoplasm)

1192. draw_prot_P32861
   55.9873 prot_pool -> prot_P32861  (cytoplasm)

1193. draw_prot_P32874
   259.161 prot_pool -> prot_P32874  (cytoplasm)

1194. draw_prot_P32895
   47.0472 prot_pool -> prot_P32895  (cytoplasm)

1195. draw_prot_P33300
   44.8075 prot_pool -> prot_P33300  (cytoplasm)

1196. draw_prot_P33312
   27.1159 prot_pool -> prot_P33312  (cytoplasm)

1197. r_0015No1
   8.57339e-10 prot_P33312 + 2,5-diamino-4-hydroxy-6-(5-phosphoribosylamino)pyrimidine + H+ + NADPH -> 2,5-diamino-6-(5-phosphono)ribitylamino-4(3H)-pyrimidinone + NADP(+)  (cytoplasm)

1198. draw_prot_P33315
   75.0286 prot_pool -> prot_P33315  (cytoplasm)

1199. draw_prot_P33327
   124.331 prot_pool -> prot_P33327  (cytoplasm)

1200. draw_prot_P33330
   43.415 prot_pool -> prot_P33330  (cytoplasm)

1201. draw_prot_P33333
   33.8865 prot_pool -> prot_P33333  (cytoplasm)

1202. draw_prot_P33401
   63.111 prot_pool -> prot_P33401  (cytoplasm)

1203. draw_prot_P33412
   36.8624 prot_pool -> prot_P33412  (cytoplasm)

1204. draw_prot_P33421
   22.0678 prot_pool -> prot_P33421  (cytoplasm)

1205. draw_prot_P33734
   61.0673 prot_pool -> prot_P33734  (cytoplasm)

1206. draw_prot_P34163
   62.9785 prot_pool -> prot_P34163  (cytoplasm)

1207. draw_prot_P34227
   29.4955 prot_pool -> prot_P34227  (cytoplasm)

1208. draw_prot_P34756
   257.417 prot_pool -> prot_P34756  (cytoplasm)

1209. draw_prot_P35196
   32.6933 prot_pool -> prot_P35196  (cytoplasm)

1210. draw_prot_P35202
   36.6156 prot_pool -> prot_P35202  (cytoplasm)

1211. draw_prot_P35206
   45.4417 prot_pool -> prot_P35206  (cytoplasm)

1212. draw_prot_P35731
   31.1837 prot_pool -> prot_P35731  (cytoplasm)

1213. draw_prot_P35842
   52.7571 prot_pool -> prot_P35842  (cytoplasm)

1214. draw_prot_P36001
   48.143 prot_pool -> prot_P36001  (cytoplasm)

1215. draw_prot_P36010
   17.1665 prot_pool -> prot_P36010  (cytoplasm)

1216. r_0799No1
   2.08855e-05 prot_P36010 + ATP + dTDP -> ADP + dTTP  (cytoplasm)

1217. r_0800No1
   1.33227e-07 prot_P36010 + ATP + GDP -> ADP + GTP  (cytoplasm)

1218. r_0811No1
   1.33227e-07 prot_P36010 + ATP + UDP -> ADP + UTP  (cytoplasm)

1219. draw_prot_P36013
   74.3753 prot_pool -> prot_P36013  (cytoplasm)

1220. draw_prot_P36014
   19.4842 prot_pool -> prot_P36014  (cytoplasm)

1221. draw_prot_P36107
   45.1929 prot_pool -> prot_P36107  (cytoplasm)

1222. draw_prot_P36126
   195.202 prot_pool -> prot_P36126  (cytoplasm)

1223. draw_prot_P36136
   31.0217 prot_pool -> prot_P36136  (cytoplasm)

1224. draw_prot_P36143
   69.7231 prot_pool -> prot_P36143  (cytoplasm)

1225. draw_prot_P36148
   83.6441 prot_pool -> prot_P36148  (cytoplasm)

1226. draw_prot_P36150
   66.1245 prot_pool -> prot_P36150  (cytoplasm)

1227. draw_prot_P36165
   102.716 prot_pool -> prot_P36165  (cytoplasm)

1228. draw_prot_P36421
   44.0194 prot_pool -> prot_P36421  (cytoplasm)

1229. draw_prot_P37012
   63.0877 prot_pool -> prot_P37012  (cytoplasm)

1230. draw_prot_P37291
   52.2179 prot_pool -> prot_P37291  (cytoplasm)

1231. draw_prot_P37292
   53.6859 prot_pool -> prot_P37292  (cytoplasm)

1232. draw_prot_P37296
   101.66 prot_pool -> prot_P37296  (cytoplasm)

1233. draw_prot_P37297
   214.605 prot_pool -> prot_P37297  (cytoplasm)

1234. draw_prot_P37298
   20.2484 prot_pool -> prot_P37298  (cytoplasm)

1235. draw_prot_P37303
   42.8146 prot_pool -> prot_P37303  (cytoplasm)

1236. r_1040No1
   6.45995e-06 prot_P37303 + L-threonine -> acetaldehyde + L-glycine  (cytoplasm)

1237. draw_prot_P38009
   65.2627 prot_pool -> prot_P38009  (cytoplasm)

1238. draw_prot_P38013
   19.1144 prot_pool -> prot_P38013  (cytoplasm)